Glycine, serine and threonine metabolism in Fusobacterium mortiferum (metagenomic species pangenome msp_0338)
Subsystem of Gut microbiome atlas model msp_0338, a genome-scale metabolic model of Fusobacterium mortiferum (metagenomic species pangenome msp_0338). It holds 20 reactions.
The model file names no subsystems; reactions are grouped by the subsystem or pathway that their identifiers have in BiGG, VMH, KEGG or MetaCyc, so a group may be only a fragment of its pathway.

1. D-serine ammonia-lyase (rxn00166), EC 4.3.1.18
   D-Serine → NH3 + Pyruvate  (cytosol)

2. L-Serine:pyruvate aminotransferase (rxn00422), EC 2.6.1.51
   Pyruvate + L-Serine ⇌ L-Alanine + Hydroxypyruvate  (cytosol)

3. L-Serine:glyoxylate aminotransferase (rxn00424), EC 2.6.1.45
   Glyoxalate + L-Serine ⇌ Glycine + Hydroxypyruvate  (cytosol)

4. Glycine:2-oxoglutarate aminotransferase (rxn00275), EC 2.6.1.4
   2-Oxoglutarate + Glycine ⇌ L-Glutamate + Glyoxalate  (cytosol)

5. L-2,4-diaminobutyrate:2-oxoglutarate 4-aminotransferase (rxn04786), EC 2.6.1.76
   L-Glutamate + L-Aspartate4-semialdehyde ⇌ 2-Oxoglutarate + L-2,4-Diaminobutyrate  (cytosol)

6. L-Threonine acetaldehyde-lyase (rxn00541), EC 4.1.2.5
   Glycine + Acetaldehyde → L-Threonine  (cytosol)

7. L-threonine ammonia-lyase (rxn00737), EC 4.3.1.19
   L-Threonine → NH3 + 2-Oxobutyrate  (cytosol)

8. L-Cystathionine Lysteine-lyase (deaminating) (rxn00742), EC 4.4.1.1
   H2O + Cystathionine ⇌ NH3 + L-Cysteine + 2-Oxobutyrate  (cytosol)

9. 5,10-Methylenetetrahydrofolate:glycine hydroxymethyltransferase (rxn00692), EC 2.1.2.1
   H2O + Glycine + 5-10-Methylenetetrahydrofolate ⇌ L-Serine + Tetrahydrofolate  (cytosol)

10. L-serine ammonia-lyase (rxn00165), EC 4.2.1.13, 4.3.1.15, 4.3.1.17, 4.3.1.19
   L-Serine → NH3 + Pyruvate  (cytosol)

11. CDPdiacylglycerol:L-serine 3-O-phosphatidyltransferase (rxn06044), EC 2.7.8.8
   L-Serine + CDP-diacylglycerol → CMP + H+ + ps_BS  (cytosol)

12. glycine:lipoylprotein oxidoreductase (decarboxylating and (rxn06377), EC 1.4.4.2
   Glycine + H+ + Lipoylprotein → CO2 + S-Aminomethyldihydrolipoylprotein  (cytosol)

13. ATP:L-aspartate 4-phosphotransferase (rxn00337), EC 2.7.2.4
   ATP + L-Aspartate + H+ ⇌ ADP + 4-Phospho-L-aspartate  (cytosol)

14. L-Aspartate-4-semialdehyde:NADP+ oxidoreductase (phosphorylating) (rxn01643), EC 1.2.1.11
   NADP + Phosphate + L-Aspartate4-semialdehyde ⇌ NADPH + 4-Phospho-L-aspartate  (cytosol)

15. L-O-Phosphoserine phosphohydrolase (rxn00420), EC 3.1.3.3
   H2O + phosphoserine → Phosphate + L-Serine + H+  (cytosol)

16. Sarcosine:oxygen oxidoreductase (demethylating) (rxn00433), EC 1.5.3.1
   H2O + O2 + Sarcosine → H2O2 + Glycine + Formaldehyde  (cytosol)

17. L-Threonine:NAD+ oxidoreductase (rxn01068), EC 1.1.1.103
   NADH + H+ + L-2-Amino-acetoacetate → NAD + L-Threonine  (cytosol)

18. 3-Phospho-D-glycerate:NAD+ 2-oxidoreductase (rxn01101), EC 1.1.1.95
   NADH + H+ + 3-Phosphonooxypyruvate → NAD + 3-Phosphoglycerate  (cytosol)

19. ATP:L-homoserine O-phosphotransferase (rxn01300), EC 2.7.1.39
   ATP + L-Homoserine → ADP + O-Phospho-L-homoserine  (cytosol)

20. L-Allothreonine acetaldehyde-lyase (rxn04142), EC 4.1.2.5
   L-Allothreonine → Glycine + Acetaldehyde  (cytosol)